1338 (emmaatlls/git_repository_emma): Glyoxylate and dicarboxylate metabolism
Organism: an organism or community that the file does not name
4 reactions and 5 genes.
The model file names no subsystems; reactions are grouped by the subsystem or pathway that their identifiers have in BiGG, VMH, KEGG or MetaCyc, so a group may be only a fragment of its pathway.

- 4 Hydroxy 2 oxoglutarate ⇌ Glyoxylate + Pyruvate in the cytosol. 2-dehydro-3-deoxy-phosphogluconate aldolase (EC 4.1.3.16, 4.1.3.42), encoded by JHFHOD_04182.
- Glycolate + O2 → Glyoxylate + Hydrogen peroxide in the cytosol. Glycolate oxidase (EC 1.1.3.15), encoded by JHFHOD_04138.
- Glycine + H2O + O2 → Glyoxylate + Hydrogen peroxide + Ammonium in the cytosol. Glycine oxidase (EC 1.4.3.19, 1.4.3.3), encoded by JHFHOD_02538.
- (R)-3-Hydroxybutyryl-CoA ⇌ Crotonoyl-CoA + H2O in the cytosol. (3R)-3-Hydroxybutanoyl-CoA hydro-lyase (EC 4.2.1.55), encoded by JHFHOD_02415 or JHFHOD_03382.

Genes: JHFHOD_04182, JHFHOD_04138, JHFHOD_02538, JHFHOD_02415, JHFHOD_03382